A KEGG organism pathway
Organism: Pseudoalteromonas sp. CuT4-3 (Prokaryotes > Bacteria > other Gammaproteobacteria > Pseudoalteromonas)
The steps and any description are KEGG's general ones. This genome's genes are matched to them by orthology.
Only part of this genome's gene assignments is listed here.

Genes:
rnhB (VOI46_11160): ribonuclease HII [K03470; EC 3.1.26.4]

Name of this pathway: DNA replication - Pseudoalteromonas sp. CuT4-3
KEGG pathway pscu03030
Class: Genetic Information Processing > Replication and repair

A complex network of interacting proteins and enzymes is required for DNA replication. Generally, DNA replication follows a multistep enzymatic pathway. At the DNA replication fork, a DNA helicase (DnaB or MCM complex) precedes the DNA synthetic machinery and unwinds the duplex parental DNA in cooperation with the SSB or RPA. On the leading strand, replication occurs continuously in a 5 to 3 direction, whereas on the lagging strand, DNA replication occurs discontinuously by synthesis and joining of short Okazaki fragments. In prokaryotes, the leading strand replication apparatus consists of a DNA polymerase (pol III core), a sliding clamp (beta), and a clamp loader (gamma delta complex). The DNA primase (DnaG) is needed to form RNA primers. Normally, during replication of the lagging-strand DNA template, an RNA primer is removed either by an RNase H or by the 5 to 3 exonuclease activity of DNA pol I, and the DNA ligase joins the Okazaki fragments. In eukaryotes, three DNA polymerases (alpha, delta, and epsilon) have been identified. DNA primase forms a permanent complex with DNA polymerase alpha. PCNA and RFC function as a clamp and a clamp loader. FEN 1 and RNase H1 remove the RNA from the Okazaki fragments and DNA ligase I joins the DNA.
